One subsystem of SRR9205627.asm1 (Gibbons-Lab/2021_microbiome_course_data), a genome-scale metabolic model of an organism or community that the file does not name: 223 reactions and 82 genes (part 1 of 2).
The model file names no subsystems; reactions are grouped by the subsystem or pathway that their identifiers have in BiGG, VMH, KEGG or MetaCyc, so a group may be only a fragment of its pathway.

reaction | equation | compartment | EC | gene rule | PMID
1,2 diacylglycerol transport via flipping (periplasm to cytoplasm, n-C12:0) | 1,2-Diacyl-sn-glycerol (didodecanoyl, n-C12:0) [periplasm] => 1,2-Diacyl-sn-glycerol (didodecanoyl, n-C12:0) [cytosol] | several | - | - | -
1,2 diacylglycerol transport via flipping (periplasm to cytoplasm, n-C14:0) | 1,2-Diacyl-sn-glycerol (ditetradecanoyl, n-C14:0) [periplasm] => 1,2-Diacyl-sn-glycerol (ditetradecanoyl, n-C14:0) [cytosol] | several | - | - | -
1,2 diacylglycerol transport via flipping (periplasm to cytoplasm, n-C14:1) | 1,2-Diacyl-sn-glycerol (ditetradec-7-enoyl, n-C14:1) [periplasm] => 1,2-Diacyl-sn-glycerol (ditetradec-7-enoyl, n-C14:1) [cytosol] | several | - | - | -
1,2 diacylglycerol transport via flipping (periplasm to cytoplasm, n-C16:0) | 1,2-Diacyl-sn-glycerol (dihexadecanoyl, n-C16:0) [periplasm] => 1,2-Diacyl-sn-glycerol (dihexadecanoyl, n-C16:0) [cytosol] | several | - | - | -
1,2 diacylglycerol transport via flipping (periplasm to cytoplasm, n-C16:1) | 1,2-Diacyl-sn-glycerol (dihexadec-9-enoyl, n-C16:1) [periplasm] => 1,2-Diacyl-sn-glycerol (dihexadec-9-enoyl, n-C16:1) [cytosol] | several | - | - | -
1,2 diacylglycerol transport via flipping (periplasm to cytoplasm, n-C18:0) | 1,2-Diacyl-sn-glycerol (dioctadecanoyl, n-C18:0) [periplasm] => 1,2-Diacyl-sn-glycerol (dioctadecanoyl, n-C18:0) [cytosol] | several | - | - | -
1,2 diacylglycerol transport via flipping (periplasm to cytoplasm, n-C18:1) | 1,2-Diacyl-sn-glycerol (dioctadec-11-enoyl, n-C18:1) [periplasm] => 1,2-Diacyl-sn-glycerol (dioctadec-11-enoyl, n-C18:1) [cytosol] | several | - | - | -
(R)-Propane-1,2-diol facilitated transport (periplasm) | (R)-Propane-1,2-diol [periplasm] <=> (R)-Propane-1,2-diol [cytosol] | several | - | k141_100_43 | -
(S)-Propane-1,2-diol facilitated transport (periplasm) | (S)-Propane-1,2-diol [periplasm] <=> (S)-Propane-1,2-diol [cytosol] | several | - | k141_100_43 | -
1,4-alpha-D-glucan transport via ABC system (periplasm) | 1,4-alpha-D-glucan [periplasm] + ATP [cytosol] + H2O [cytosol] => 1,4-alpha-D-glucan [cytosol] + ADP [cytosol] + H+ [cytosol] + Phosphate [cytosol] | several | - | k141_37_20 or k141_82_15 | -
2 5 diketo D gluconate transport via proton symport  reversible  periplasm | 2,5-diketo-D-gluconate [periplasm] + H+ [periplasm] => 2,5-diketo-D-gluconate [cytosol] + H+ [cytosol] | several | - | - | -
2-Acyl-sn-glycero-3-phosphoethanolamine (n-C12:0) transporter via facilitated diffusion (periplasm) | 2-Acyl-sn-glycero-3-phosphoethanolamine (n-C12:0) [periplasm] => 2-Acyl-sn-glycero-3-phosphoethanolamine (n-C12:0) [cytosol] | several | - | - | -
2-Acyl-sn-glycero-3-phosphoethanolamine (n-C14:0) transporter via facilitated diffusion (periplasm) | 2-Acyl-sn-glycero-3-phosphoethanolamine (n-C14:0) [periplasm] => 2-Acyl-sn-glycero-3-phosphoethanolamine (n-C14:0) [cytosol] | several | - | - | -
2-Acyl-sn-glycero-3-phosphoethanolamine (n-C14:1) transporter via facilitated diffusion (periplasm) | 2-Acyl-sn-glycero-3-phosphoethanolamine (n-C14:1) [periplasm] => 2-Acyl-sn-glycero-3-phosphoethanolamine (n-C14:1) [cytosol] | several | - | - | -
2-Acyl-sn-glycero-3-phosphoethanolamine (n-C16:0) transporter via facilitated diffusion (periplasm) | 2-Acyl-sn-glycero-3-phosphoethanolamine (n-C16:0) [periplasm] => 2-Acyl-sn-glycero-3-phosphoethanolamine (n-C16:0) [cytosol] | several | - | - | -
2-Acyl-sn-glycero-3-phosphoethanolamine (n-C16:1) transporter via facilitated diffusion (periplasm) | 2-Acyl-sn-glycero-3-phosphoethanolamine (n-C16:1) [periplasm] => 2-Acyl-sn-glycero-3-phosphoethanolamine (n-C16:1) [cytosol] | several | - | - | -
2-Acyl-sn-glycero-3-phosphoethanolamine (n-C18:0) transporter via facilitated diffusion (periplasm) | 2-Acyl-sn-glycero-3-phosphoethanolamine (n-C18:0) [periplasm] => 2-Acyl-sn-glycero-3-phosphoethanolamine (n-C18:0) [cytosol] | several | - | - | -
2-Acyl-sn-glycero-3-phosphoethanolamine (n-C18:1) transporter via facilitated diffusion (periplasm) | 2-Acyl-sn-glycero-3-phosphoethanolamine (n-C18:1) [periplasm] => 2-Acyl-sn-glycero-3-phosphoethanolamine (n-C18:1) [cytosol] | several | - | - | -
2-Acyl-sn-glycero-3-phosphoglycerol (n-C12:0) transporter via facilitated diffusion (periplasm) | 2-Acyl-sn-glycero-3-phosphoglycerol (n-C12:0) [periplasm] => 2-Acyl-sn-glycero-3-phosphoglycerol (n-C12:0) [cytosol] | several | - | - | -
2-Acyl-sn-glycero-3-phosphoglycerol (n-C14:1) transporter via facilitated diffusion (periplasm) | 2-Acyl-sn-glycero-3-phosphoglycerol (n-C14:1) [periplasm] => 2-Acyl-sn-glycero-3-phosphoglycerol (n-C14:1) [cytosol] | several | - | - | -
2-Acyl-sn-glycero-3-phosphoglycerol (n-C16:1) transporter via facilitated diffusion (periplasm) | 2-Acyl-sn-glycero-3-phosphoglycerol (n-C16:1) [periplasm] => 2-Acyl-sn-glycero-3-phosphoglycerol (n-C16:1) [cytosol] | several | - | - | -
2-Acyl-sn-glycero-3-phosphoglycerol (n-C18:1) transporter via facilitated diffusion (periplasm) | 2-Acyl-sn-glycero-3-phosphoglycerol (n-C18:1) [periplasm] => 2-Acyl-sn-glycero-3-phosphoglycerol (n-C18:1) [cytosol] | several | - | - | -
2 ketogluconate transporter | 2-Dehydro-D-gluconate [periplasm] + H+ [periplasm] => 2-Dehydro-D-gluconate [cytosol] + H+ [cytosol] | several | - | - | -
4 Oxopentanoate transport via Na symport | 4 Oxopentanoate [periplasm] + Sodium [periplasm] => 4 Oxopentanoate [cytosol] + Sodium [cytosol] | several | - | - | -
N-Acetyl-D-glucosamine transport via PEP:Pyr PTS  (periplasm) | N-Acetyl-D-glucosamine [periplasm] + Phosphoenolpyruvate [cytosol] => N-Acetyl-D-glucosamine 6-phosphate [cytosol] + Pyruvate [cytosol] | several | - | k141_120_42 | -
Adenine transport via proton symport (reversible) (periplasm) | Adenine [periplasm] + H+ [periplasm] => Adenine [cytosol] + H+ [cytosol] | several | - | k141_3_26 | -
Adenosine transport in via proton symport (periplasm) | Adenosine [periplasm] + H+ [periplasm] => Adenosine [cytosol] + H+ [cytosol] | several | - | k141_119_55 | -
D-alanyl-D-alanine (DalaDala) transport via ABC system (periplasm) | D-Alanyl-D-alanine [periplasm] + ATP [cytosol] + H2O [cytosol] => ADP [cytosol] + D-Alanyl-D-alanine [cytosol] + H+ [cytosol] + Phosphate [cytosol] | several | - | k141_41_139 | -
L-alanine transport via ABC system (periplasm) | L-Alanine [periplasm] + ATP [cytosol] + H2O [cytosol] => ADP [cytosol] + L-Alanine [cytosol] + H+ [cytosol] + Phosphate [cytosol] | several | - | k141_130_3 or k141_49_6 or (k141_49_6 and k141_58_27) | -
L-alanine transport in via proton symport (periplasm) | L-Alanine [periplasm] + H+ [periplasm] => L-Alanine [cytosol] + H+ [cytosol] | several | - | k141_119_109 | -
L-alanine transport in via sodium symport (periplasm) | L-Alanine [periplasm] + Sodium [periplasm] => L-Alanine [cytosol] + Sodium [cytosol] | several | - | k141_3_29 | -
D-allose transport via ABC system (periplasm) | D-Allose [periplasm] + ATP [cytosol] + H2O [cytosol] => ADP [cytosol] + D-Allose [cytosol] + H+ [cytosol] + Phosphate [cytosol] | several | - | k141_58_27 | -
Ampicilin transport  periplasm | Ampicillin [periplasm] => Ampicillin [cytosol] | several | - | - | -
L-arginine transport via ABC system (periplasm) | L-Arginine [periplasm] + ATP [cytosol] + H2O [cytosol] => ADP [cytosol] + L-Arginine [cytosol] + H+ [cytosol] + Phosphate [cytosol] | several | 3.6.3.21 | k141_25_14 or k141_37_33 or k141_44_8 | -
Arsenite transporter via sodium antiport (periplasm) | Arsenite [cytosol] + Sodium [periplasm] => Arsenite [periplasm] + Sodium [cytosol] | several | - | k141_41_428 | -
L-aspartate transport via ABC system (periplasm) | L-Aspartate [periplasm] + ATP [cytosol] + H2O [cytosol] => ADP [cytosol] + L-Aspartate [cytosol] + H+ [cytosol] + Phosphate [cytosol] | several | 3.6.3.21 | k141_44_8 or k141_49_8 or k141_59_20 | -
L-aspartate uptake via facillitated diffusion | L-Aspartate [periplasm] <=> L-Aspartate [cytosol] | several | - | k141_24_23 | -
Succinate:aspartate antiporter (periplasm) | L-Aspartate [periplasm] + Succinate [cytosol] <=> L-Aspartate [cytosol] + Succinate [periplasm] | several | - | k141_51_7 | -
Succinate transport via diffusion in (periplasm) | Succinate [periplasm] <=> Succinate [cytosol] | several | - | k141_24_23 | -
Succinate:fumarate antiporter (periplasm) | Fumarate [periplasm] + Succinate [cytosol] <=> Fumarate [cytosol] + Succinate [periplasm] | several | - | k141_51_7 | -
Fumarate transport via diffusion in (periplasm) | Fumarate [periplasm] <=> Fumarate [cytosol] | several | - | k141_24_23 | -
Succintate transport via proton symport (3 H) (periplasm) | 3 H+ [periplasm] + Succinate [periplasm] => 3 H+ [cytosol] + Succinate [cytosol] | several | - | k141_51_7 | -
Succinate:malate antiporter (periplasm) | L-Malate [periplasm] + Succinate [cytosol] <=> L-Malate [cytosol] + Succinate [periplasm] | several | - | k141_51_7 | -
Succinate:D-tartrate antiporter (periplasm) | Succinate [cytosol] + D-tartrate [periplasm] <=> Succinate [periplasm] + D-tartrate [cytosol] | several | - | k141_51_7 | -
D Tartrate facilitated transport periplasm | D-tartrate [periplasm] <=> D-tartrate [cytosol] | several | - | k141_58_3 | -
L-asparate transport via proton symport (3 H) (periplasm) | L-Aspartate [periplasm] + 3 H+ [periplasm] => L-Aspartate [cytosol] + 3 H+ [cytosol] | several | - | k141_51_7 | -
L-aspartate transport in via proton symport (periplasm) | L-Aspartate [periplasm] + H+ [periplasm] => L-Aspartate [cytosol] + H+ [cytosol] | several | - | k141_130_20 | -
Bicarbonate transport via ABC system (periplasm) | ATP [cytosol] + H2O [cytosol] + Bicarbonate [periplasm] => ADP [cytosol] + H+ [cytosol] + Bicarbonate [cytosol] + Phosphate [cytosol] | several | - | k141_41_139 and k141_93_1 | -
Calcium transport via ABC system (periplasm) | ATP [cytosol] + Calcium [periplasm] + H2O [cytosol] => ADP [cytosol] + Calcium [cytosol] + H+ [cytosol] + Phosphate [cytosol] | several | 3.6.3.8 | k141_28_26 or k141_41_52 | -
L-Cysteinylglycine (Cys-Gly) transport via ABC system (periplasm) | ATP [cytosol] + Cys Gly [periplasm] + H2O [cytosol] => ADP [cytosol] + Cys Gly [cytosol] + H+ [cytosol] + Phosphate [cytosol] | several | - | k141_41_139 | -
Choline transport via ABC system (periplasm) | ATP [cytosol] + Choline [periplasm] + H2O [cytosol] => ADP [cytosol] + Choline [cytosol] + H+ [cytosol] + Phosphate [cytosol] | several | - | k141_116_7 or (k141_116_6 and k141_116_7) | -
Chloramphenicol transport via diffusion  periplasm to cytosol | Chloramphenicol [periplasm] => Chloramphenicol [cytosol] | several | - | - | -
CO2 transporter via diffusion (periplasm) | CO2 [periplasm] <=> CO2 [cytosol] | several | - | none (spontaneous) | -
L-carnitine transport via ABC system (periplasm) | ATP [cytosol] + L-Carnitine [periplasm] + H2O [cytosol] => ADP [cytosol] + L-Carnitine [cytosol] + H+ [cytosol] + Phosphate [cytosol] | several | - | k141_116_7 or (k141_116_6 and k141_116_7) or (k141_116_5 and k141_116_6 and k141_116_7) | -
Crotonobetaine transport via ABC system (periplasm) | ATP [cytosol] + Crotonobetaine [periplasm] + H2O [cytosol] => ADP [cytosol] + Crotonobetaine [cytosol] + H+ [cytosol] + Phosphate [cytosol] | several | - | (k141_116_6 and k141_116_7) or (k141_116_5 and k141_116_6 and k141_116_7) | -
Cronobetaine outward transport (H+ antiport) | Crotonobetaine [periplasm] + H+ [periplasm] <=> Crotonobetaine [cytosol] + H+ [cytosol] | several | - | - | -
Copper transport via ABC system (periplasm) | ATP [cytosol] + Copper [periplasm] + H2O [cytosol] => ADP [cytosol] + Copper [cytosol] + H+ [cytosol] + Phosphate [cytosol] | several | 3.6.3.4 | k141_130_109 or k141_43_20 | -
Cytidine transport in via proton symport (periplasm) | Cytidine [periplasm] + H+ [periplasm] => Cytidine [cytosol] + H+ [cytosol] | several | - | k141_119_55 | -
Co transport via diffusion (periplasm to cytosol) | Carbon monoxide [periplasm] <=> Carbon monoxide [cytosol] | several | - | none (spontaneous) | -
Deoxyadenosine transport in via proton symport (periplasm) | Deoxyadenosine [periplasm] + H+ [periplasm] => Deoxyadenosine [cytosol] + H+ [cytosol] | several | - | k141_119_55 | -
D-alanine transport via ABC peptide transporter | D-Alanine [periplasm] + ATP [cytosol] + H2O [cytosol] => ADP [cytosol] + D-Alanine [cytosol] + H+ [cytosol] + Phosphate [cytosol] | several | - | - | -
Deoxycytidine transport in via proton symport (periplasm) | Deoxycytidine [periplasm] + H+ [periplasm] => Deoxycytidine [cytosol] + H+ [cytosol] | several | - | k141_119_55 | -
Deoxyguanosine transport in via proton symport (periplasm) | Deoxyguanosine [periplasm] + H+ [periplasm] => Deoxyguanosine [cytosol] + H+ [cytosol] | several | - | k141_119_55 | -
Deoxyinosine transport in via proton symport (periplasm) | Deoxyinosine [periplasm] + H+ [periplasm] => Deoxyinosine [cytosol] + H+ [cytosol] | several | - | k141_119_55 | -
Deoxy D ribose transport via proton symport periplasm | Deoxyribose [periplasm] + H+ [periplasm] => Deoxyribose [cytosol] + H+ [cytosol] | several | - | k141_48_10 | -
Deoxyuridine transport in via proton symport (periplasm) | Deoxyuridine [periplasm] + H+ [periplasm] => Deoxyuridine [cytosol] + H+ [cytosol] | several | - | k141_119_55 | -
1-deoxy-d-xyluose transport | 1-deoxy-D-xylulose [periplasm] + H+ [periplasm] => 1-deoxy-D-xylulose [cytosol] + H+ [cytosol] | several | - | - | -
D-lactate transport via proton symport (periplasm) | H+ [periplasm] + D-Lactate [periplasm] => H+ [cytosol] + D-Lactate [cytosol] | several | - | k141_59_98 | -
Fatty-acid--CoA ligase (pentanoate / valerate transport via vectoral Co-A coupling) | ATP [cytosol] + CoA [cytosol] + H+ [periplasm] + Pentanoate [periplasm] => AMP [cytosol] + H+ [cytosol] + Diphosphate [cytosol] + Pentanoyl-CoA [cytosol] | several | - | k141_26_23 or k141_3_76 | -
Formaldehyde transport via diffusion (periplasm) | Formaldehyde [periplasm] <=> Formaldehyde [cytosol] | several | - | none (spontaneous) | -
Iron (III) transport via ABC system (GTP) (periplasm) | Iron (Fe3+) [periplasm] + GTP [cytosol] + H2O [cytosol] => Iron (Fe3+) [cytosol] + GDP [cytosol] + H+ [cytosol] + Phosphate [cytosol] | several | - | k141_117_130 | -
Enterochelin transport2 via ABC system periplasm | ATP [cytosol] + Enterochelin [cytosol] + H2O [cytosol] => ADP [cytosol] + Enterochelin [periplasm] + H+ [cytosol] + Phosphate [cytosol] | several | - | k141_92_32 | -
Fructose transport via PEP:Pyr PTS (f6p generating) (periplasm) | D-Fructose [periplasm] + Phosphoenolpyruvate [cytosol] => D-Fructose 6-phosphate [cytosol] + Pyruvate [cytosol] | several | - | k141_120_42 | -
D-fructose transport via PEP:Pyr PTS (periplasm) | D-Fructose [periplasm] + Phosphoenolpyruvate [cytosol] => D-Fructose 1-phosphate [cytosol] + Pyruvate [cytosol] | several | - | k141_120_42 | -
L-fucose transport via proton symport (periplasm) | L-Fucose [periplasm] + H+ [periplasm] => L-Fucose [cytosol] + H+ [cytosol] | several | - | k141_87_83 | -
Fumarate transport via proton symport (3 H) (periplasm) | Fumarate [periplasm] + 3 H+ [periplasm] => Fumarate [cytosol] + 3 H+ [cytosol] | several | - | k141_51_7 | -
Sn-glycerol-3-phosphoglycerol transport via ABC system (periplasm) | ATP [cytosol] + Glycerophosphoglycerol [periplasm] + H2O [cytosol] => ADP [cytosol] + Glycerophosphoglycerol [cytosol] + H+ [cytosol] + Phosphate [cytosol] | several | - | - | -
D-galactarte transport via proton symport, reversible (periplasm) | D-Galactarate [periplasm] + H+ [periplasm] => D-Galactarate [cytosol] + H+ [cytosol] | several | - | k141_100_33 or k141_122_57 | -
D-galactose transport via ABC system (periplasm) | ATP [cytosol] + D-Galactose [periplasm] + H2O [cytosol] => ADP [cytosol] + D-Galactose [cytosol] + H+ [cytosol] + Phosphate [cytosol] | several | 3.6.3.17 | k141_58_27 | -
D-galactose transport in via proton symport (periplasm) | D-Galactose [periplasm] + H+ [periplasm] => D-Galactose [cytosol] + H+ [cytosol] | several | - | k141_119_119 or k141_87_94 | -
D-glucuronate transport via proton symport, reversible (periplasm) | D-Glucuronate [periplasm] + H+ [periplasm] => D-Glucuronate [cytosol] + H+ [cytosol] | several | - | k141_133_51 | -
D-glucose transport via PEP:Pyr PTS (periplasm) | D-Glucose [periplasm] + Phosphoenolpyruvate [cytosol] => D-Glucose 6-phosphate [cytosol] + Pyruvate [cytosol] | several | - | k141_120_42 | -
D-glucose transport in via proton symport (periplasm) | D-Glucose [periplasm] + H+ [periplasm] => D-Glucose [cytosol] + H+ [cytosol] | several | - | k141_119_119 or k141_41_437 or k141_87_94 | -
L-glutamine transport via ABC system (periplasm) | ATP [cytosol] + L-Glutamine [periplasm] + H2O [cytosol] => ADP [cytosol] + L-Glutamine [cytosol] + H+ [cytosol] + Phosphate [cytosol] | several | 3.6.3.21 | k141_87_61 | -
4-aminobutyrate/glutamate antiport (periplasm) | 4-Aminobutanoate [cytosol] + L-Glutamate [periplasm] <=> 4-Aminobutanoate [periplasm] + L-Glutamate [cytosol] | several | - | k141_28_58 | -
L-glutamate transport via ABC system (periplasm) | ATP [cytosol] + L-Glutamate [periplasm] + H2O [cytosol] => ADP [cytosol] + L-Glutamate [cytosol] + H+ [cytosol] + Phosphate [cytosol] | several | 3.6.3.21 | k141_44_8 or k141_49_8 or k141_59_20 | -
L-glutamate transport via proton symport, reversible (periplasm) | L-Glutamate [periplasm] + H+ [periplasm] => L-Glutamate [cytosol] + H+ [cytosol] | several | - | k141_130_20 | -
Glyceraldehyde facilitated diffusion (periplasm) | D-Glyceraldehyde [periplasm] <=> D-Glyceraldehyde [cytosol] | several | - | k141_100_43 | -
Glycolate transport via proton symport, reversible (periplasm) | Glycolate [periplasm] + H+ [periplasm] => Glycolate [cytosol] + H+ [cytosol] | several | - | k141_59_98 | -
Glycerol transport via channel (periplasm) | Glycerol [cytosol] <=> Glycerol [periplasm] | several | - | k141_100_43 (can also be spontaneous) | -
Guanosine transport in via proton symport (periplasm) | Guanosine [periplasm] + H+ [periplasm] => Guanosine [cytosol] + H+ [cytosol] | several | - | k141_119_55 | -
Guanine transport in via proton symport (periplasm) | Guanine [periplasm] + H+ [periplasm] => Guanine [cytosol] + H+ [cytosol] | several | - | k141_3_26 | -
Guanine transport via diffusion (periplasm) | Guanine [periplasm] <=> Guanine [cytosol] | several | - | k141_3_26 | -
H2O transport via diffusion (periplasm) | H2O [periplasm] <=> H2O [cytosol] | several | - | k141_100_43 (can also be spontaneous) | -
Hydrogen transport diffusion (periplasm) | Hydrogen [periplasm] <=> Hydrogen [cytosol] | several | - | (k141_100_17 and k141_100_19) (can also be spontaneous) | -
Mercury  Hg2  transport via diffusion  periplasm to cytoplasm | Mercury charged 2 [periplasm] => Mercury charged 2 [cytosol] | several | - | - | -
L-histidine transport via ABC system (periplasm) | ATP [cytosol] + H2O [cytosol] + L-Histidine [periplasm] => ADP [cytosol] + H+ [cytosol] + L-Histidine [cytosol] + Phosphate [cytosol] | several | 3.6.3.21 | k141_130_3 or k141_44_8 | -
L-isoleucine transport via ABC system (periplasm) | ATP [cytosol] + H2O [cytosol] + L-Isoleucine [periplasm] => ADP [cytosol] + H+ [cytosol] + L-Isoleucine [cytosol] + Phosphate [cytosol] | several | - | k141_44_8 or k141_49_6 or (k141_130_3 and k141_49_6) or (k141_49_6 and k141_58_27) | -
Indole transport via proton symport, irreversible (periplasm) | H+ [periplasm] + Indole [periplasm] => H+ [cytosol] + Indole [cytosol] | several | - | k141_92_80 or (k141_25_23 and k141_92_80) | -
Inosine transport in via proton symport (periplasm) | H+ [periplasm] + Inosine [periplasm] => H+ [cytosol] + Inosine [cytosol] | several | - | k141_119_55 | -
L-alanyl-D-glutamate transport in via proton symport (periplasm) | L-alanine-D-glutamate [periplasm] + H+ [periplasm] => L-alanine-D-glutamate [cytosol] + H+ [cytosol] | several | - | k141_119_109 | -
L-alanyl-L-glutamate transport in via proton symport (periplasm) | L-alanine-L-glutamate [periplasm] + H+ [periplasm] => L-alanine-L-glutamate [cytosol] + H+ [cytosol] | several | - | k141_119_109 | -
Lactose transport via proton aniport (periplasm) | H+ [periplasm] + Lactose [cytosol] => H+ [cytosol] + Lactose [periplasm] | several | - | k141_72_28 | -
L-leucine transport via ABC system (periplasm) | ATP [cytosol] + H2O [cytosol] + L-Leucine [periplasm] => ADP [cytosol] + H+ [cytosol] + L-Leucine [cytosol] + Phosphate [cytosol] | several | - | k141_130_3 or k141_44_8 or k141_49_6 or (k141_130_3 and k141_49_6) or (k141_49_6 and k141_58_27) | -
L-Lyxose transport via proton symport (periplasm) | H+ [periplasm] + L-Lyxose [periplasm] => H+ [cytosol] + L-Lyxose [cytosol] | several | - | k141_3_87 | -
L-lactate reversible transport via proton symport (periplasm) | H+ [periplasm] + L-Lactate [periplasm] => H+ [cytosol] + L-Lactate [cytosol] | several | - | k141_59_98 | -
Maltohexaose transport via ABC system (periplasm) | ATP [cytosol] + H2O [cytosol] + Maltohexaose [periplasm] => ADP [cytosol] + H+ [cytosol] + Maltohexaose [cytosol] + Phosphate [cytosol] | several | - | k141_37_20 or k141_82_15 | -
Maltose transport via ABC system (periplasm) | ATP [cytosol] + H2O [cytosol] + Maltose [periplasm] => ADP [cytosol] + H+ [cytosol] + Maltose [cytosol] + Phosphate [cytosol] | several | 3.6.3.19 | k141_37_20 or k141_82_15 | -
Maltose transport via PEP:Pyr PTS (periplasm) | Maltose [periplasm] + Phosphoenolpyruvate [cytosol] => Maltose 6'-phosphate [cytosol] + Pyruvate [cytosol] | several | - | k141_120_42 | -
Malate transport via proton symport (3 H) (periplasm) | 3 H+ [periplasm] + L-Malate [periplasm] => 3 H+ [cytosol] + L-Malate [cytosol] | several | - | k141_51_7 | -
D-mannose transport via PEP:Pyr PTS (periplasm) | D-Mannose [periplasm] + Phosphoenolpyruvate [cytosol] => D-Mannose 6-phosphate [cytosol] + Pyruvate [cytosol] | several | - | k141_120_42 | -
Methanol reversible transport via diffusion (periplasm) | Methanol [periplasm] <=> Methanol [cytosol] | several | - | none (spontaneous) | -
L-methionine transport via ABC system (periplasm) | ATP [cytosol] + H2O [cytosol] + L-Methionine [periplasm] => ADP [cytosol] + H+ [cytosol] + L-Methionine [cytosol] + Phosphate [cytosol] | several | - | k141_124_114 or k141_44_8 or (k141_10_4 and k141_124_114) or (k141_10_5 and k141_124_114) | -
Magnesium transport in via proton symport (periplasm) | H+ [periplasm] + Magnesium [periplasm] => H+ [cytosol] + Magnesium [cytosol] | several | - | k141_23_19 | -
Passive diffusion | M-Xylene [periplasm] <=> M-Xylene [cytosol] | several | - | - | -
Nitrogen exchange, diffusion (periplasm) | Nitrogen [periplasm] <=> Nitrogen [cytosol] | several | - | - | -
Ammonia transport out via proton antiport | H+ [periplasm] + Ammonium [cytosol] => H+ [cytosol] + Ammonium [periplasm] | several | - | k141_124_123 | -
Nitrate transport via ABC system (periplasm) | ATP [cytosol] + H2O [cytosol] + Nitrate [periplasm] => ADP [cytosol] + H+ [cytosol] + Nitrate [cytosol] + Phosphate [cytosol] | several | 3.6.3.26 | k141_41_139 | -
Nitrate transport in via proton symport (periplasm) | H+ [periplasm] + Nitrate [periplasm] => H+ [cytosol] + Nitrate [cytosol] | several | - | k141_133_51 | -
Ornithine transport via ABC system (periplasm) | ATP [cytosol] + H2O [cytosol] + Ornithine [periplasm] => ADP [cytosol] + H+ [cytosol] + Ornithine [cytosol] + Phosphate [cytosol] | several | 3.6.3.21 | k141_92_11 | -
Phosphatidate transport via ABC system (n-C12:0, periplasm) | ATP [cytosol] + H2O [cytosol] + 1,2-didodecanoyl-sn-glycerol 3-phosphate [cytosol] => ADP [cytosol] + H+ [cytosol] + 1,2-didodecanoyl-sn-glycerol 3-phosphate [periplasm] + Phosphate [cytosol] | several | - | k141_92_32 | -

Subsystem: Transport, Inner Membrane